4 hydroxyphenylacetate catabolism in an organism or community that the file does not name
Subsystem of SRR9206423.asm1 (Gibbons-Lab/2021_microbiome_course_data), a genome-scale metabolic model of an organism or community that the file does not name. It holds 5 reactions and 1 gene.
The model file names no subsystems; reactions are grouped by the subsystem or pathway that their identifiers have in BiGG, VMH, KEGG or MetaCyc, so a group may be only a fragment of its pathway.

- 4-Hydroxyphenylacetate + FADH2 + O2 => 3-4-Dihydroxyphenylacetate + FAD + H2O in the cytosol. 4 hydroxyphenylacetate 3 monooxygenase FADH2 (EC 1.14.14.9), no gene assigned.
- 3-4-Dihydroxyphenylacetate + O2 => 2-Hydroxy-5-carboxymethylmuconate-Semialdehyde + H+ in the cytosol. 3 4 dihydroxyphenylacetate 2 3 dioxygenase (EC 1.13.11.15), no gene assigned.
- 2-Hydroxy-5-carboxymethylmuconate-Semialdehyde + H2O + NAD+ => 5-Carboxymethyl-2-hydroxymuconate + 2 H+ + NADH in the cytosol. 4 carboxy 2 hydroxymuconate 6 semialdehyde dehydrogenase (EC 1.1.1.312, 1.2.1.60), no gene assigned.
- 5-Carboxymethyl-2-hydroxymuconate => 5-Carboxy-2-oxohept-3-enedioate in the cytosol. 5 carboxymethyl 2 hydroxymuconate delta isomerase (EC 5.3.3.10), no gene assigned.
- 5-Carboxy-2-oxohept-3-enedioate + H+ => 2-Hydroxyhepta-2-4-dienedioate + CO2 in the cytosol. 5 carboxy 2 oxohept 3 enedioate decarboxylation, encoded by k141_52_71.